Pathway: Histidine metabolism - Bacillus cereus NC7401
KEGG pathway bnc00340
Organism: Bacillus cereus NC7401 (Prokaryotes > Bacteria > Bacilli > Bacillus)
Genes are placed on KEGG's reference pathway by orthology. The organism may not use every step.
Class: Metabolism > Amino acid metabolism

Histidine biosynthesis, PRPP => histidine (module M00026, complete in this genome):
1) 5-Phospho-alpha-D-ribose 1-diphosphate <=> 1-(5-Phospho-D-ribosyl)-ATP. 1-(5-Phospho-D-ribosyl)-ATP + Diphosphate <=> ATP + 5-Phospho-alpha-D-ribose 1-diphosphate (R01071, EC 2.4.2.17). Catalysed by ATP phosphoribosyltransferase: BCN_1383; ATP phosphoribosyltransferase regulatory subunit: BCN_1382.
2) 1-(5-Phospho-D-ribosyl)-ATP => Phosphoribosyl-AMP. 1-(5-Phospho-D-ribosyl)-ATP + H2O <=> Phosphoribosyl-AMP + Diphosphate (R04035, EC 3.6.1.31). Catalysed by phosphoribosyl-ATP pyrophosphohydrolase: BCN_1390.
3) Phosphoribosyl-AMP => 5-(5-Phospho-D-ribosylaminoformimino)-1-(5-phosphoribosyl)-imidazole-4-carboxamide. Phosphoribosyl-AMP + H2O <=> 5-(5-Phospho-D-ribosylaminoformimino)-1-(5-phosphoribosyl)-imidazole-4-carboxamide (R04037, EC 3.5.4.19). Catalysed by phosphoribosyl-AMP cyclohydrolase: BCN_1389.
4) 5-(5-Phospho-D-ribosylaminoformimino)-1-(5-phosphoribosyl)-imidazole-4-carboxamide <=> N-(5'-Phospho-D-1'-ribulosylformimino)-5-amino-1-(5''-phospho-D-ribosyl)-4-imidazolecarboxamide (R04640, EC 5.3.1.16). Catalysed by phosphoribosylformimino-5-aminoimidazole carboxamide ribotide isomerase: BCN_1387.
5) N-(5'-Phospho-D-1'-ribulosylformimino)-5-amino-1-(5''-phospho-D-ribosyl)-4-imidazolecarboxamide => D-erythro-1-(Imidazol-4-yl)glycerol 3-phosphate. N-(5'-Phospho-D-1'-ribulosylformimino)-5-amino-1-(5''-phospho-D-ribosyl)-4-imidazolecarboxamide + L-Glutamine <=> D-erythro-1-(Imidazol-4-yl)glycerol 3-phosphate + 1-(5'-Phosphoribosyl)-5-amino-4-imidazolecarboxamide + L-Glutamate (R04558, EC 4.3.2.10). Catalysed by imidazole glycerol-phosphate synthase subunit HisF: BCN_1388; imidazole glycerol-phosphate synthase subunit HisH: BCN_1386.
6) D-erythro-1-(Imidazol-4-yl)glycerol 3-phosphate => 3-(Imidazol-4-yl)-2-oxopropyl phosphate. D-erythro-1-(Imidazol-4-yl)glycerol 3-phosphate <=> 3-(Imidazol-4-yl)-2-oxopropyl phosphate + H2O (R03457, EC 4.2.1.19). Catalysed by imidazoleglycerol-phosphate dehydratase: BCN_1385.
7) 3-(Imidazol-4-yl)-2-oxopropyl phosphate <=> L-Histidinol phosphate. L-Histidinol phosphate + 2-Oxoglutarate <=> 3-(Imidazol-4-yl)-2-oxopropyl phosphate + L-Glutamate (R03243, EC 2.6.1.9). Catalysed by histidinol-phosphate aminotransferase: BCN_1498, BCN_2809.
8) L-Histidinol phosphate => L-Histidinol. L-Histidinol phosphate + H2O <=> L-Histidinol + Orthophosphate (R03013, EC 3.1.3.15). Catalysed by histidinol-phosphatase (PHP family): BCN_1391.
9) L-Histidinol => L-Histidinal. L-Histidinol + NAD+ <=> L-Histidinal + NADH + H+ (R03012, EC 1.1.1.23). Catalysed by histidinol dehydrogenase: BCN_1384.
10) L-Histidinal => L-Histidine. L-Histidinal + H2O + NAD+ <=> L-Histidine + NADH + H+ (R01163, EC 1.1.1.23). Catalysed by histidinol dehydrogenase: BCN_1384.

Histidine degradation, histidine => N-formiminoglutamate => glutamate (module M00045, complete in this genome):
1) L-Histidine => Urocanate. L-Histidine <=> Urocanate + Ammonia (R01168, EC 4.3.1.3). Catalysed by histidine ammonia-lyase: BCN_3469.
2) Urocanate => 4-Imidazolone-5-propanoate. 4-Imidazolone-5-propanoate <=> Urocanate + H2O (R02914, EC 4.2.1.49). Catalysed by urocanate hydratase: BCN_3468.
3) 4-Imidazolone-5-propanoate => N-Formimino-L-glutamate. 4-Imidazolone-5-propanoate + H2O <=> N-Formimino-L-glutamate (R02288, EC 3.5.2.7). Catalysed by imidazolonepropionase: BCN_3467.
4) N-Formimino-L-glutamate => N-Formyl-L-glutamate. Reaction R02286. No gene is listed for this step.
5) N-Formyl-L-glutamate => L-Glutamate. Reaction R00525. No gene is listed for this step.
* Alternative to steps 4-5: N-Formimino-L-glutamate => L-Glutamate. N-Formimino-L-glutamate + H2O <=> L-Glutamate + Formamide (R02285, EC 3.5.3.8). Catalysed by formiminoglutamase: BCN_3466.

Further reactions:
* Imidazole-4-acetaldehyde => Imidazole-4-acetate. Imidazole-4-acetaldehyde + NAD+ + H2O <=> Imidazole-4-acetate + NADH + H+ (R04065, EC 1.2.1.3). Catalysed by aldehyde dehydrogenase (NAD+): BCN_3357, BCN_2693, BCN_1259.
* N-Methylhistamine => Methylimidazole acetaldehyde. N-Methylhistamine + H2O + Oxygen <=> Methylimidazole acetaldehyde + Ammonia + Hydrogen peroxide (R04674, EC 1.4.3.4). Catalysed by monoamine oxidase: BCN_1841, BCN_1945.

Modules complete in this genome:
* Histidine biosynthesis, PRPP => histidine (M00026)
* Histidine degradation, histidine => N-formiminoglutamate => glutamate (M00045)
